One subsystem of SRR9222132.asm1 (Gibbons-Lab/2021_microbiome_course_data), a genome-scale metabolic model of an organism or community that the file does not name: 16 reactions and 3 genes.
The model file names no subsystems; reactions are grouped by the subsystem or pathway that their identifiers have in BiGG, VMH, KEGG or MetaCyc, so a group may be only a fragment of its pathway.

- ATP + CoA + Tetradecenoate (n-C14:1) -> AMP + Diphosphate + Tetradecenoyl-CoA (n-C14:1CoA) in the cytosol. Fatty acid  CoA ligase  tetradecenoate (EC 6.2.1.3), encoded by k141_11_62. MetaNetX MNXR99148.
- ATP + CoA + Hexanoate (n-C6:0) -> AMP + Hexanoyl-CoA (n-C6:0CoA) + Diphosphate in the cytosol. Fatty acid  CoA ligase  hexanoate, encoded by k141_11_62.
- H2O + Phosphatidylethanolamine (dioctadecanoyl, n-C18:0) -> 2-Acyl-sn-glycero-3-phosphoethanolamine (n-C18:0) + H+ + Octadecanoate (n-C18:0) in the cytosol. PLIPA1E180 (EC 3.1.1.32), no gene assigned. MetaNetX MNXR102979.
- ATP + 9 CoA + 8 FAD + 8 H2O + 8 NAD+ + Octadecanoate (n-C18:0) -> 9 Acetyl-CoA + AMP + 8 FADH2 + 8 H+ + 8 NADH + Diphosphate in the cytosol. Fatty acid oxidation (octadecanoate), no gene assigned. MetaNetX MNXR99259.
- Acetyl-CoA + 8 H+ + 3 Malonyl CoA + 6 NADPH -> 3 CO2 + 4 CoA + 2 H2O + 6 NADP+ + Octanoate (n-C8:0) in the cytosol. Fatty acid synthase  n C80   lumped reaction (EC 2.3.1.85), encoded by k141_114_15. MetaNetX MNXR99416.
- 3 H+ + Malonyl CoA + 2 NADPH + Octanoate (n-C8:0) -> CO2 + CoA + Decanoate (n-C10:0) + H2O + 2 NADP+ in the cytosol. Fatty acid synthase  n C100 (EC 2.3.1.85), encoded by k141_114_15. MetaNetX MNXR99382.
- Decanoate (n-C10:0) + 3 H+ + Malonyl CoA + 2 NADPH -> CO2 + CoA + Dodecanoate (n-C12:0) + H2O + 2 NADP+ in the cytosol. Fatty acid synthase  n C120 (EC 2.3.1.85), encoded by k141_114_15. MetaNetX MNXR99386.
- Dodecanoate (n-C12:0) + 3 H+ + Malonyl CoA + 2 NADPH -> CO2 + CoA + H2O + 2 NADP+ + Tetradecanoate (n-C14:0) in the cytosol. Fatty acid synthase  n C140 (EC 2.3.1.85), encoded by k141_114_11 or k141_114_15. MetaNetX MNXR99390.
- 3 H+ + Malonyl CoA + 2 NADPH + Tetradecanoate (n-C14:0) -> CO2 + CoA + H2O + Hexadecanoate (n-C16:0) + 2 NADP+ in the cytosol. Fatty acid synthase  n C160 (EC 2.3.1.85), encoded by k141_114_15. MetaNetX MNXR99396.
- 3 H+ + Hexadecanoate (n-C16:0) + Malonyl CoA + 2 NADPH -> CO2 + CoA + H2O + 2 NADP+ + Octadecanoate (n-C18:0) in the cytosol. Fatty acid synthase  n C180 (EC 2.3.1.85), encoded by k141_114_15. MetaNetX MNXR99402.
- 4 H+ + Hexadecanoate (n-C16:0) + Malonyl CoA + 3 NADPH + O2 -> CO2 + CoA + 3 H2O + 3 NADP+ + Octadecenoate (n-C18:1) in the cytosol. Fatty acid synthase  n C181, encoded by k141_114_15. MetaNetX MNXR99406.
- 4 H+ + Malonyl CoA + 3 NADPH + O2 + Tetradecanoate (n-C14:0) -> CO2 + CoA + 3 H2O + Hexadecenoate (n-C16:1) + 3 NADP+ in the cytosol. Fatty acid synthase  n C161, encoded by k141_114_15. MetaNetX MNXR99400.
- ATP + 8 CoA + 6 FAD + 7 H2O + Hexadecenoate (n-C16:1) + 7 NAD+ -> 8 Acetyl-CoA + AMP + 6 FADH2 + 7 H+ + 7 NADH + Diphosphate in the cytosol. FAO11, no gene assigned. MetaNetX MNXR99247.
- ATP + CoA + Dodecanoate (n-C12:0) -> AMP + Dodecanoyl-CoA (n-C12:0CoA) + Diphosphate in the cytosol. Long-Chain-Fatty-Acid Coenzyme A Ligase, encoded by k141_11_62.
- H2O + Pentanoyl-CoA -> CoA + H+ + Pentanoate in the cytosol. Fatty acid CoA thioesterase  pentanoate, no gene assigned.
- ATP + CoA + Pentanoate -> AMP + Diphosphate + Pentanoyl-CoA in the cytosol. Fatty acid  CoA ligase  pentanoate, encoded by k141_11_62.

Genes: k141_11_62, k141_114_15, k141_114_11

Subsystem: Fatty Acid Metabolism